A KEGG organism pathway
Organism: Mycobacterium marinum E11 (Prokaryotes > Bacteria > Actinomycetota > Mycobacterium)
The steps and any description are KEGG's general ones. This genome's genes are matched to them by orthology.
Only part of this genome's gene assignments is listed here.

Reaction sequence 1:
1. L-Aspartate => 4-Phospho-L-aspartate. ATP + L-Aspartate <=> ADP + 4-Phospho-L-aspartate (R00480, EC 2.7.2.4). Catalysed by aspartate kinase: ask (MMARE11_50450).
2. 4-Phospho-L-aspartate => L-Aspartate 4-semialdehyde. L-Aspartate 4-semialdehyde + Orthophosphate + NADP+ <=> 4-Phospho-L-aspartate + NADPH + H+ (R02291, EC 1.2.1.11). Catalysed by aspartate-semialdehyde dehydrogenase: asd (MMARE11_50440).
3. L-Aspartate 4-semialdehyde <=> L-Homoserine. L-Homoserine + NAD+ <=> L-Aspartate 4-semialdehyde + NADH + H+ (R01773, EC 1.1.1.3). Catalysed by homoserine dehydrogenase: thrA (MMARE11_39130). Alternatively: L-Homoserine + NADP+ <=> L-Aspartate 4-semialdehyde + NADPH + H+ (R01775, EC 1.1.1.3). Catalysed by homoserine dehydrogenase: thrA.
4. L-Homoserine => O-Phospho-L-homoserine. ATP + L-Homoserine <=> ADP + O-Phospho-L-homoserine (R01771, EC 2.7.1.39). Catalysed by homoserine kinase: thrB (MMARE11_39110).
5. O-Phospho-L-homoserine => L-Threonine. O-Phospho-L-homoserine + H2O <=> L-Threonine + Orthophosphate (R01466, EC 4.2.3.1). Catalysed by threonine synthase: thrC (MMARE11_39120).

Reaction sequence 2:
1. 3-Phospho-D-glycerate <=> 3-Phosphonooxypyruvate. 3-Phospho-D-glycerate + NAD+ <=> 3-Phosphonooxypyruvate + NADH + H+ (R01513, EC 1.1.1.95). Catalysed by D-3-phosphoglycerate dehydrogenase / 2-oxoglutarate reductase: serA2 (MMARE11_10220), serA1 (MMARE11_16340).
2. 3-Phosphonooxypyruvate <=> O-Phospho-L-serine. O-Phospho-L-serine + 2-Oxoglutarate <=> 3-Phosphonooxypyruvate + L-Glutamate (R04173, EC 2.6.1.52). Catalysed by phosphoserine aminotransferase: serC (MMARE11_44730).
3. O-Phospho-L-serine => L-Serine. O-Phospho-L-serine + H2O <=> L-Serine + Orthophosphate (R00582, EC 3.1.3.3). Catalysed by phosphoserine phosphatase: serB2 (MMARE11_15730).

Reaction sequence 3:
1. Glycine + Lipoylprotein <=> [Protein]-S8-aminomethyldihydrolipoyllysine + CO2 (R03425, EC 1.4.4.2). Catalysed by glycine cleavage system P protein (glycine dehydrogenase): gcvB_1 (MMARE11_01940).
2. [Protein]-S8-aminomethyldihydrolipoyllysine + Tetrahydrofolate <=> Dihydrolipoylprotein + 5,10-Methylenetetrahydrofolate + Ammonia (R04125, EC 2.1.2.10). Catalysed by glycine cleavage system T protein (aminomethyltransferase): gcvT_1 (MMARE11_01930), gcvT (MMARE11_31580).
3. Dihydrolipoylprotein => Lipoylprotein. Dihydrolipoylprotein + NAD+ <=> Lipoylprotein + NADH + H+ (R03815, EC 1.8.1.4). Catalysed by dihydrolipoyl dehydrogenase: lpd (MMARE11_07350).
4. From the substrate of step 2: Glycine + Tetrahydrofolate => Ammonia + 5,10-Methylenetetrahydrofolate. Glycine + Tetrahydrofolate + NAD+ <=> 5,10-Methylenetetrahydrofolate + Ammonia + CO2 + NADH + H+ (R01221, EC 1.4.1.27). Catalysed by glycine cleavage system P protein (glycine dehydrogenase): gcvB_1; dihydrolipoyl dehydrogenase: lpd; glycine cleavage system T protein (aminomethyltransferase): gcvT_1, gcvT; glycine cleavage system H protein: gcvH_1 (MMARE11_01920), gcvH (MMARE11_26240).

Reaction sequence 4 (genes listed for only part of it):
1. Betaine => N,N-Dimethylglycine. Reaction R13016.
2. N,N-Dimethylglycine => Sarcosine. N,N-Dimethylglycine + Tetrahydrofolate + Oxygen <=> Sarcosine + 5,10-Methylenetetrahydrofolate + Hydrogen peroxide (R01564, EC 1.5.3.10). Catalysed by dimethylglycine oxidase: gcvT_2 (MMARE11_42450).
3. Sarcosine => Glycine. Reaction R00610 or R12967 or R13029.
4. Glycine <=> L-Serine. 5,10-Methylenetetrahydrofolate + Glycine + H2O <=> Tetrahydrofolate + L-Serine (R00945, EC 2.1.2.1). Catalysed by glycine hydroxymethyltransferase: glyA2 (MMARE11_01910), glyA1 (MMARE11_41950).
5. L-Serine => Pyruvate. L-Serine <=> Pyruvate + Ammonia (R00220, EC 4.3.1.17, 4.3.1.19). Catalysed by L-serine dehydratase: sdaA (MMARE11_01900); threonine dehydratase: ilvA (MMARE11_22960).

Further reactions:
- L-Aspartate 4-semialdehyde => L-2,4-Diaminobutanoate. L-Glutamate + L-Aspartate 4-semialdehyde <=> 2-Oxoglutarate + L-2,4-Diaminobutanoate (R06977, EC 2.6.1.76). Catalysed by diaminobutyrate-2-oxoglutarate transaminase: gabT_2 (MMARE11_01530).
- L-Serine + L-Homocysteine => L-Cystathionine. L-Serine + L-Homocysteine <=> L-Cystathionine + H2O (R01290, EC 4.2.1.22). Catalysed by cystathionine beta-synthase: cbs (MMARE11_42100).
- Glycine => Glyoxylate. Glycine + H2O + Oxygen <=> Glyoxylate + Ammonia + Hydrogen peroxide (R00366, EC 1.4.3.3). Catalysed by D-amino-acid oxidase: aao_1 (MMARE11_24000), aao (MMARE11_27230).
- Glycine <=> L-2-Amino-3-oxobutanoic acid. Acetyl-CoA + Glycine <=> CoA + L-2-Amino-3-oxobutanoic acid (R00371, EC 2.3.1.29). Catalysed by glycine C-acetyltransferase: bioF2_2 (MMARE11_16430).
- Aminoacetone => Methylglyoxal. Aminoacetone + H2O + Oxygen <=> Methylglyoxal + Ammonia + Hydrogen peroxide (R02529, EC 1.4.3.21, 1.4.3.4). Catalysed by monoamine oxidase: aofH (MMARE11_13560), aofH_1 (MMARE11_32620); primary-amine oxidase: maoX (MMARE11_25280).
- L-Threonine => 2-Oxobutanoate. L-Threonine <=> 2-Oxobutanoate + Ammonia (R00996, EC 4.3.1.19). Catalysed by threonine dehydratase: ilvA.
- L-Serine => L-Cysteine. L-Serine + Hydrogen sulfide <=> L-Cysteine + H2O (R00891, EC 4.2.1.22). Catalysed by cystathionine beta-synthase: cbs.
- L-Serine => Phosphatidylserine. CDP-diacylglycerol + L-Serine <=> CMP + Phosphatidylserine (R01800, EC 2.7.8.8). Catalysed by CDP-diacylglycerol---serine O-phosphatidyltransferase: pssA (MMARE11_07030).
- L-Serine => L-Tryptophan. L-Serine + Indoleglycerol phosphate <=> L-Tryptophan + D-Glyceraldehyde 3-phosphate + H2O (R02722, EC 4.2.1.20). Catalysed by tryptophan synthase alpha chain: trpA (MMARE11_23380); tryptophan synthase beta chain: trpB (MMARE11_23370).
- D-Glycerate => 2-Phospho-D-glycerate. D-Glycerate + ATP <=> 2-Phospho-D-glycerate + ADP (R08572, EC 2.7.1.165). Catalysed by glycerate 2-kinase: MMARE11_31510.
- 2-Phospho-D-glycerate <=> 3-Phospho-D-glycerate (R01518, EC 5.4.2.11). Catalysed by 2,3-bisphosphoglycerate-dependent phosphoglycerate mutase: gpm1 (MMARE11_07630).

The pathway described above: Glycine, serine and threonine metabolism - Mycobacterium marinum E11
KEGG pathway mmae00260
Class: Metabolism > Amino acid metabolism

Serine is derived from 3-phospho-D-glycerate, an intermediate of glycolysis, and glycine is derived from serine. Threonine is an essential amino acid, which animals cannot synthesize. In bacteria and plants, threonine is derived from aspartate.

Modules complete in this genome:
- Serine biosynthesis, glycerate-3P => serine (M00020)
- Threonine biosynthesis, aspartate => homoserine => threonine (M00018)
- Glycine cleavage system (M00621)
